One subsystem of 2702.445 (emmamglass/bacterialvaginosis_interactions), a genome-scale metabolic model of Gardnerella vaginalis: 3 reactions and 5 genes.
The model file names no subsystems; reactions are grouped by the subsystem or pathway that their identifiers have in BiGG, VMH, KEGG or MetaCyc, so a group may be only a fragment of its pathway.
The model names genes by KEGG entries, such as gvg:HMPREF0421_20490. These are probably homologs, not this organism's own genes.

1. Glutamate Racemase, EC 5.1.1.3
   L-Glutamate <=> D-Glutamate  (cytosol)
   Genes: gvg:HMPREF0421_20490

2. UDP-N-acetylmuramoyl-L-alanine:D-glutamate ligase(ADP-forming), EC 6.3.2.9
   UDP-N-acetylmuramoyl-L-alanine + ATP + D-Glutamate => UDP-N-acetylmuramoyl-L-alanyl-D-glutamate + ADP + Phosphate + H+  (cytosol)
   Genes: jli:EXU32_08840 or gvg:HMPREF0421_20472

3. UDP-N-acetylmuramate:L-alanine ligase (ADP-forming), EC 6.3.2.8
   UDP-MurNAc + ATP + L-Alanine => UDP-N-acetylmuramoyl-L-alanine + ADP + Phosphate + H+  (cytosol)
   Genes: ndk:I601_2734 or gvg:HMPREF0421_20475

Genes: gvg:HMPREF0421_20490, ndk:I601_2734, gvg:HMPREF0421_20475, jli:EXU32_08840, gvg:HMPREF0421_20472

Subsystem: D-Glutamine and D-glutamate metabolism